# Cardiolipin Biosynthesis CL(i-14:0/i-16:0/19:0/21:0) (SMP0446918)

Organism: Homo sapiens
Category: Metabolite Pathway / Metabolic

## Summary
Cardiolipin (CL) is an important component of the inner mitochondrial membrane where it constitutes about 20% of the total lipid composition. It is essential for the optimal function of numerous enzymes that are involved in mitochondrial energy metabolism (Wikipedia). Cardiolipin biosynthesis occurs mainly in the mitochondria, but there also exists an alternative synthesis route for CDP-diacylglycerol that takes place in the endoplasmic reticulum. This second route may supplement this pathway. All membrane-localized enzymes are coloured dark green in the image. First, dihydroxyacetone phosphate (or glycerone phosphate) from glycolysis is used by the cytosolic enzyme glycerol-3-phosphate dehydrogenase [NAD(+)] to synthesize sn-glycerol 3-phosphate. Second, the mitochondrial outer membrane enzyme glycerol-3-phosphate acyltransferase esterifies an acyl-group to the sn-1 position of sn-glycerol 3-phosphate to form 1-acyl-sn-glycerol 3-phosphate (lysophosphatidic acid or LPA). Third, the enzyme 1-acyl-sn-glycerol-3-phosphate acyltransferase converts LPA into phosphatidic acid (PA or 1,2-diacyl-sn-glycerol 3-phosphate) by esterifying an acyl-group to the sn-2 position of the glycerol backbone. PA is then transferred to the inner mitochondrial membrane to continue cardiolipin synthesis. Fourth, magnesium-dependent phosphatidate cytidylyltransferase catalyzes the conversion of PA into CDP-diacylglycerol. Fifth, CDP-diacylglycerol--glycerol-3-phosphate 3-phosphatidyltransferase synthesizes phosphatidylglycerophosphate (PGP). Sixth, phosphatidylglycerophosphatase and protein-tyrosine phosphatase dephosphorylates PGP to form phosphatidylglycerol (PG). Last, cardiolipin synthase catalyzes the synthesis of cardiolipin by transferring a phosphatidyl group from a second CDP-diacylglycerol to PG. It requires a divalent metal cation cofactor.

## References
PMID 16678169, PMID 21173190, PMID 22409430, PMID 18238778, PMID 16460752, PMID 24549054, PMID 7772607, PMID 14702039, PMID 17974005